Organism: Rattus norvegicus
Category: Metabolic

Reactions and transport:
1. NADH + Dihydroxyacetone phosphate + Hydrogen Ion => NAD + Glycerol 3-phosphate; catalysed by Glycerol-3-phosphate dehydrogenase [NAD(+)], cytoplasmic (Gpd1l)
2. Isoeicosanoyl-CoA + Glycerol 3-phosphate => Coenzyme A + LPA(i-20:0/0:0); catalysed by Glycerol-3-phosphate acyltransferase 2, mitochondrial (Gpat2)
3. Transport: LPA(i-20:0/0:0) [Mitochondrial Outer Membrane] => LPA(i-20:0/0:0) [Endoplasmic Reticulum Membrane]
4. LPA(i-20:0/0:0) + Lauroyl-CoA => Coenzyme A + PA(i-20:0/12:0); catalysed by 1-acylglycerol-3-phosphate O-acyltransferase 1
5. Water + PA(i-20:0/12:0) => DG(i-20:0/12:0/0:0) + Phosphate; catalysed by Lipin 2
6. DG(i-20:0/12:0/0:0) + Lauroyl-CoA => Coenzyme A + TG(i-20:0/12:0/12:0); catalysed by Diacylglycerol O-acyltransferase (Dgat1)

Linked pathways:
Glycolysis via Dihydroxyacetone phosphate

Proteins:
Glycerol-3-phosphate dehydrogenase [NAD(+)] (Gpd1l, D3ZAP9); Glycerol-3-phosphate acyltransferase 2, mitochondrial (Gpat2, D3ZI76); 1-acylglycerol-3-phosphate O-acyltransferase 1; Lipin 2; Diacylglycerol O-acyltransferase 1 (Dgat1, Q9ERM3)

Metabolites:
Coenzyme A; DG(i-20:0/12:0/0:0); Dihydroxyacetone phosphate; Glycerol 3-phosphate; Hydrogen Ion; Isoeicosanoyl-CoA; LPA(i-20:0/0:0); Lauroyl-CoA; NAD; NADH; PA(i-20:0/12:0); Phosphate; TG(i-20:0/12:0/12:0); Water

Summary:
A triglyceride (TG, triacylglycerol, TAG, or triacylglyceride) is an ester derived from glycerol and three fatty acids. Triglycerides are the main constituents of body fat in humans and other animals, as well as vegetable fat. They are also present in the blood to enable the bidirectional transference of adipose fat and blood glucose from the liver, and are a major component of human skin oils (Wikipedia). De novo biosynthesis of triglycerides is also known as the phosphatidic acid pathway, and it is mainly associated with the liver and adipose tissue. All membrane-localized enzymes are coloured dark green in the image. First, dihydroxyacetone phosphate (or glycerone phosphate) from glycolysis is used by the cytosolic enzyme glycerol-3-phosphate dehydrogenase [NAD(+)] to synthesize sn-glycerol 3-phosphate. Second, the mitochondrial outer membrane enzyme glycerol-3-phosphate acyltransferase esterifies an acyl-group to the sn-1 position of sn-glycerol 3-phosphate to form 1-acyl-sn-glycerol 3-phosphate (lysophosphatidic acid or LPA). The next three steps are localized to the endoplasmic reticulum membrane. The enzyme 1-acyl-sn-glycerol-3-phosphate acyltransferase converts LPA into phosphatidic acid (1,2-diacyl-sn-glycerol 3-phosphate) by esterifying an acyl-group to the sn-2 position of the glycerol backbone. Next, magnesium-dependent phosphatidate phosphatase catalyzes the conversion of phosphatidic acid into diacylglycerol. Last, the enzyme diacylglycerol O-acyltransferase synthesizes triacylglycerol from diacylglycerol and a fatty acyl-CoA.

Pathway: De Novo Triacylglycerol Biosynthesis TG(i-20:0/12:0/12:0) (SMP0107302, PW108343)